Lactobacillus paracasei subsp. paracasei Lpp37 (Tjmoutinho/Lactobacillus): Galactose metabolism
Organism: Lacticaseibacillus paracasei subsp. paracasei Lpp37
15 reactions and 25 genes.
The model file names no subsystems; reactions are grouped by the subsystem or pathway that their identifiers have in BiGG, VMH, KEGG or MetaCyc, so a group may be only a fragment of its pathway.

1. UDPglucose 4-epimerase, EC 5.1.3.2
   UDP-glucose ⇌ UDP-galactose  (cytosol)
   Genes: 1256210_._3_._peg_._2545 or 1256210_._3_._peg_._58

2. UTP:alpha-D-galactose-1-phosphate uridylyltransferase, EC 2.7.7.10
   UTP + D-Galactose 1-phosphate ⇌ PPi + UDP-galactose  (cytosol)
   Genes: 1256210_._3_._peg_._59 or 1256210_._3_._peg_._60

3. a-galactosidase (stachyose), EC 3.2.1.22
   H2O + Stachyose → Galactose + Melitose  (cytosol)
   Genes: 1256210_._3_._peg_._207 or 1256210_._3_._peg_._2086

4. melibiose galactohydrolase, EC 3.2.1.22
   H2O + Melibiose ⇌ D-Glucose + Galactose  (cytosol)
   Genes: 1256210_._3_._peg_._207 or 1256210_._3_._peg_._2086

5. ATP:D-galactose 1-phosphotransferase, EC 2.7.1.6
   ATP + Galactose ⇌ ADP + H+ + D-Galactose 1-phosphate  (cytosol)
   Genes: 1256210_._3_._peg_._57

6. Raffinose galactohydrolase, EC 3.2.1.22
   H2O + Melitose → Sucrose + Galactose  (cytosol)
   Genes: 1256210_._3_._peg_._207 or 1256210_._3_._peg_._2086

7. sucrose glucohydrolase, EC 3.2.1.10, 3.2.1.20, 3.2.1.48
   H2O + Sucrose → D-Glucose + D-Fructose  (cytosol)
   Genes: (1256210_._3_._peg_._1079 or 1256210_._3_._peg_._1771) or 1256210_._3_._peg_._2373 or (1256210_._3_._peg_._1846 or 1256210_._3_._peg_._2139 or 1256210_._3_._peg_._402)

8. Lactose 6-phosphate 6-phosphogalactohydrolase, EC 3.2.1.85
   H2O + Lactose-6-phosphate → beta-D-Glucose + 6-Phospho-D-galactose  (cytosol)
   Genes: 1256210_._3_._peg_._55

9. D-Galactose 6-phosphate ketol-isomerase, EC 5.3.1.26
   6-Phospho-D-galactose ⇌ D-Tagatose 6-phosphate  (cytosol)
   Genes: 1256210_._3_._peg_._1600 or 1256210_._3_._peg_._1601

10. UTP:D-Tagatose 6-phosphate 1-phosphotransferase, EC 2.7.1.11
   UTP + D-Tagatose 6-phosphate ⇌ UDP + H+ + D-Tagatose 1,6-biphosphate  (cytosol)
   Genes: 1256210_._3_._peg_._1349

11. CTP:D-Tagatose 6-phosphate 1-phosphotransferase, EC 2.7.1.11
   CTP + D-Tagatose 6-phosphate ⇌ H+ + CDP + D-Tagatose 1,6-biphosphate  (cytosol)
   Genes: 1256210_._3_._peg_._1349

12. ATP:D-tagatose-6-phosphate 1-phosphotransferase, EC 2.7.1.11, 2.7.1.144, 2.7.1.56
   ATP + D-Tagatose 6-phosphate ⇌ ADP + H+ + D-Tagatose 1,6-biphosphate  (cytosol)
   Genes: ((1256210_._3_._peg_._2134 or 1256210_._3_._peg_._70) and 1256210_._3_._peg_._514) or 1256210_._3_._peg_._2049 or 1256210_._3_._peg_._1349 or 1256210_._3_._peg_._57

13. ITP:D-Tagatose 6-phosphate 1-phosphotransferase, EC 2.7.1.11
   ITP + D-Tagatose 6-phosphate ⇌ H+ + IDP + D-Tagatose 1,6-biphosphate  (cytosol)
   Genes: 1256210_._3_._peg_._1349

14. D-tagatose 1,6-bisphosphate D-glyceraldehyde-3-phosphate-lyase (glycerone-phosphate-forming), EC 4.1.2.40
   D-Tagatose 1,6-biphosphate ⇌ Glycerone-phosphate + Glyceraldehyde3-phosphate  (cytosol)
   Genes: 1256210_._3_._peg_._1577 or 1256210_._3_._peg_._1602 or 1256210_._3_._peg_._2403 or 1256210_._3_._peg_._2408

15. rxn03838, EC 3.2.1.22
   H2O + Manninotriose → Galactose + Melibiose  (cytosol)
   Genes: 1256210_._3_._peg_._207 or 1256210_._3_._peg_._2086